EMBL GEMs Kluyvera cryocrescens NBRC 102467: Reactions with no subsystem
Organism: Kluyvera cryocrescens NBRC 102467
14 reactions and 15 genes.

1. Alcohol dehydrogenase (propanol), EC 1.1.1.202
   NAD+ + 1-Propanol <-> H+ + NADH + Propanal  (cytosol)
   Genes: fucO

2. Flavodoxin reductase (NADPH), EC 1.19.1.1, 1.19.1.
   H+ + NADPH + Flavodoxin (oxidized) - obsolete -> NADP+ + Flavodoxin (reduced) - obsolete  (cytosol)
   Genes: (fpr and fldB) or (fpr and WP_072277157.1) or (bcsZ and ygfZ) or (bcsZ and fklB)

3. Glutaredoxin reductase, EC 1.8.4.2
   Glutaredoxin (oxidized) + 2 Reduced glutathione -> Glutaredoxin (reduced) + Oxidized glutathione  (cytosol)
   Genes: KCR01S_RS02485 or KCR01S_RS11035 or grxC

4. SCYSSL
   2 Reduced glutathione + S-Sulfo-L-cysteine <-> L-Cysteine + Oxidized glutathione + H+ + Sulfite  (cytosol)

5. Biomass reaction
   0.000215957 10-Formyltetrahydrofolate + 0.497466 L-Alanine + 0.000215957 S-Adenosyl-L-methionine + 0.286451 L-Arginine + 0.233442 L-Asparagine + 0.233442 L-Aspartate + 52.4155 ATP + 0.00504062 Calcium + 0.00504062 Chloride + 0.000557809 CoA + 9.68419e-05 Co2+ + 0.129292 CTP + 0.000686609 Cu2+ + 0.0886878 L-Cysteine + 0.0253397 DATP + 0.0261638 DCTP + 0.0261638 DGTP + 0.0253397 DTTP + 0.000215957 FAD + 0.00650293 Fe2+ + 0.00756142 Fe3+ + 0.254849 L-Glutamine + 0.254849 L-Glutamate + 0.59329 Glycine + 0.208303 GTP + 47.0666 H2O + 0.0917461 L-Histidine + 0.281354 L-Isoleucine + 0.189029 Potassium + 0.436303 L-Leucine + 0.332324 L-Lysine + 0.148832 L-Methionine + 0.00840103 Magnesium + 0.000215957 5,10-Methylenetetrahydrofolate + 0.000669178 Mn2+ + 9.68419e-05 Menaquinol 8 + 0.00177318 NAD+ + 0.000432883 NADP+ + 0.179414 L-Phenylalanine + 0.214074 L-Proline + 0.000215957 Pyridoxal 5'-phosphate + 0.000215957 Riboflavin + 0.208977 L-Serine + 0.004201 Sulfate + 0.000215957 5,6,7,8-Tetrahydrofolate + 0.000215957 Thiamine diphosphate + 0.245675 L-Threonine + 0.0550478 L-Tryptophan + 0.133541 L-Tyrosine + 0.0968419 Undecaprenyl-diphospho-N-acetylmuramoyl-(N-acetylglucosamine)-L-ala-D-glu-meso-2,6-diaminopimeloyl-D-ala-D-ala + 0.139553 UTP + 0.409798 L-Valine + 0.000330231 Zinc -> 52.2462 ADP + 52.2462 H+ + 52.242 Phosphate + 0.749462 Diphosphate  (cytosol)

6. Acetohydroxy acid isomeroreductase, EC 1.1.1.86
   (S)-2-Acetolactate + H+ + NADPH -> (R)-2,3-Dihydroxy-3-methylbutanoate + NADP+  (cytosol)
   Genes: ilvC

7. 3-ketoacyl-CoA thiolase, EC 2.3.1.9
   3-Oxohexanoyl-CoA + CoA -> Acetyl-CoA + Butanoyl-CoA  (cytosol)
   Genes: fadA or fadI

8. 3-ketoacyl-CoA thiolase, EC 2.3.1.9
   3-Oxooctanoyl-CoA + CoA -> Acetyl-CoA + Hexanoyl-CoA (n-C6:0CoA)  (cytosol)
   Genes: fadA or fadI

9. 3-ketoacyl-CoA thiolase, EC 2.3.1.9
   3-Oxodecanoyl-CoA + CoA -> Acetyl-CoA + Octanoyl-CoA (n-C8:0CoA)  (cytosol)
   Genes: fadA or fadI

10. 3-ketoacyl-CoA thiolase, EC 2.3.1.9
   3-Oxododecanoyl-CoA + CoA -> Acetyl-CoA + Decanoyl-CoA (n-C10:0CoA)  (cytosol)
   Genes: fadA or fadI

11. 3-ketoacyl-CoA thiolase, EC 2.3.1.9
   3-Oxotetradecanoyl-CoA + CoA -> Acetyl-CoA + Dodecanoyl-CoA (n-C12:0CoA)  (cytosol)
   Genes: fadA or fadI

12. 3-ketoacyl-CoA thiolase, EC 2.3.1.9
   3-Oxohexadecanoyl-CoA + CoA -> Acetyl-CoA + Tetradecanoyl-CoA (n-C14:0CoA)  (cytosol)
   Genes: fadA or fadI

13. Phosphonate hydrogenase (periplasm)
   H2O + Phosphonate -> H2 + Phosphate  (periplasm)
   Genes: phoA

14. Xylose isomerase, EC 5.3.1.5
   D-Fructose -> D-Glucose  (cytosol)
   Genes: xylA